One subsystem of SRR9275343.asm1 (Gibbons-Lab/2021_microbiome_course_data), a genome-scale metabolic model of an organism or community that the file does not name: 20 reactions and 9 genes.
The model file names no subsystems; reactions are grouped by the subsystem or pathway that their identifiers have in BiGG, VMH, KEGG or MetaCyc, so a group may be only a fragment of its pathway.

- 2 trans 4 cis decadienoyl CoA + H+ + NADPH → Trans-Dec-2-enoyl-CoA + NADP+ in the cytosol. 2 4 dienoyl CoA reductase, encoded by k79_65_26.
- H+ + NADPH + O2 + Stearoyl-CoA (n-C18:0CoA) → 2 H2O + NADP+ + Octadecenoyl-CoA (n-C18:1CoA) in the cytosol. Stearoyl CoA desaturase  n C180CoA   n C181CoA (EC 1.14.19.1), no gene assigned.
- H2O + Linoleic coenzyme A → CoA + H+ + Linoleic acid (all cis C18:2) n-6 in the cytosol. Linoleoyl-CoA hydrolase (18:2(9Z,12Z)) (EC 3.1.2.2), encoded by k79_23_62.
- ATP + CoA + Tetradecenoate (n-C14:1) → AMP + Diphosphate + Tetradecenoyl-CoA (n-C14:1CoA) in the cytosol. Fatty acid  CoA ligase  tetradecenoate (EC 6.2.1.3), encoded by k79_44_19 or k79_61_35 or k79_61_40 or k79_61_92.
- H2O + Vaccenyl coenzyme A → CoA + H+ + Vaccenic acid in the cytosol. Palmitoyl Coenzyme A Hydrolase, encoded by k79_23_62.
- H+ + Malonyl CoA → Acetyl-CoA + CO2 in the cytosol. Malonyl-CoA Decarboxylase cytoplasmic (EC 4.1.1.9), encoded by k79_63_135 and k79_63_136.
- Acetyl-CoA + 8 H+ + 3 Malonyl CoA + 6 NADPH → 3 CO2 + 4 CoA + 2 H2O + 6 NADP+ + Octanoate (n-C8:0) in the cytosol. Fatty acid synthase  n C80   lumped reaction (EC 2.3.1.85), encoded by k79_63_134.
- 3 H+ + Malonyl CoA + 2 NADPH + Octanoate (n-C8:0) → CO2 + CoA + Decanoate (n-C10:0) + H2O + 2 NADP+ in the cytosol. Fatty acid synthase  n C100 (EC 2.3.1.85), encoded by k79_63_134.
- Decanoate (n-C10:0) + 3 H+ + Malonyl CoA + 2 NADPH → CO2 + CoA + Dodecanoate (n-C12:0) + H2O + 2 NADP+ in the cytosol. Fatty acid synthase  n C120 (EC 2.3.1.85), encoded by k79_63_134.
- Dodecanoate (n-C12:0) + 3 H+ + Malonyl CoA + 2 NADPH → CO2 + CoA + H2O + 2 NADP+ + Tetradecanoate (n-C14:0) in the cytosol. Fatty acid synthase  n C140 (EC 2.3.1.85), encoded by k79_63_134.
- 3 H+ + Malonyl CoA + 2 NADPH + Tetradecanoate (n-C14:0) → CO2 + CoA + H2O + Hexadecanoate (n-C16:0) + 2 NADP+ in the cytosol. Fatty acid synthase  n C160 (EC 2.3.1.85), encoded by k79_63_134.
- 3 H+ + Hexadecanoate (n-C16:0) + Malonyl CoA + 2 NADPH → CO2 + CoA + H2O + 2 NADP+ + Octadecanoate (n-C18:0) in the cytosol. Fatty acid synthase  n C180 (EC 2.3.1.85), encoded by k79_63_134.
- 4 H+ + Hexadecanoate (n-C16:0) + Malonyl CoA + 3 NADPH + O2 → CO2 + CoA + 3 H2O + 3 NADP+ + Octadecenoate (n-C18:1) in the cytosol. Fatty acid synthase  n C181, encoded by k79_63_134.
- 4 H+ + Malonyl CoA + 3 NADPH + O2 + Tetradecanoate (n-C14:0) → CO2 + CoA + 3 H2O + Hexadecenoate (n-C16:1) + 3 NADP+ in the cytosol. Fatty acid synthase  n C161, encoded by k79_63_134.
- ATP + 8 CoA + 6 FAD + 7 H2O + Hexadecenoate (n-C16:1) + 7 NAD+ → 8 Acetyl-CoA + AMP + 6 FADH2 + 7 H+ + 7 NADH + Diphosphate in the cytosol. FAO11, no gene assigned.
- ATP + CoA + Dodecanoate (n-C12:0) → AMP + Dodecanoyl-CoA (n-C12:0CoA) + Diphosphate in the cytosol. Long-Chain-Fatty-Acid Coenzyme A Ligase, encoded by k79_44_19 or k79_61_35 or k79_61_92.
- H2O + Pentanoyl-CoA → CoA + H+ + Pentanoate in the cytosol. Fatty acid CoA thioesterase  pentanoate, encoded by k79_23_62.
- ATP + CoA + Pentanoate → AMP + Diphosphate + Pentanoyl-CoA in the cytosol. Fatty acid  CoA ligase  pentanoate, no gene assigned.
- H2O + Heptanoyl-COA → CoA + H+ + Heptanoate in the cytosol. Fatty acid CoA thioesterase  heptanoate, encoded by k79_23_62.
- ATP + CoA + Heptanoate → AMP + Heptanoyl-COA + Diphosphate in the cytosol. Acyl-CoA synthetase (7:0), encoded by k79_44_19 or k79_61_40.

Subsystem: Fatty Acid Metabolism